Phenylobacterium-zucineum (paromita98/RECONSTRUCTION-OF-GENOME-SCALE-METABOLIC-MODEL): L-threonine degradation IV
Organism: Phenylobacterium zucineum
4 reactions and 1 gene.

1. L-threonine acetaldehyde-lyase (glycine-forming) (rxn00541_c0), EC 4.1.2.48, 4.1.2.5
   L-Threonine -> Acetaldehyde + Glycine  (cytosol)
   Genes: NC_011144_1_826563_825562

2. L-Allothreonine acetaldehyde-lyase (rxn04142_c0), EC 4.1.2.48, 4.1.2.5
   L-Allothreonine <-> Acetaldehyde + Glycine  (cytosol)
   Genes: NC_011144_1_826563_825562

3. acetaldehyde:NAD+ oxidoreductase (CoA-acetylating) (rxn00171_c0), EC 1.2.1.10
   NAD + CoA + Acetaldehyde <-> H+ + NADH + Acetyl-CoA  (cytosol)

4. butanal:NAD+ oxidoreductase (CoA-acylating) (rxn00869_c0), EC 1.2.1.10
   NAD + CoA + Butanal <-> H+ + NADH + Butyryl-CoA  (cytosol)